Pathway: Lysine degradation - Candidatus Endomicrobiellum trichonymphae Rs-D17
KEGG pathway eti00310
Organism: Candidatus Endomicrobiellum trichonymphae Rs-D17 (Prokaryotes > Bacteria > Elusimicrobiota > Endomicrobiellum)
The steps and any description are KEGG's general ones. This genome's genes are matched to them by orthology.
Only part of this genome's gene assignments is listed here.
Class: Metabolism > Amino acid metabolism

[Reactions]
  Enzyme N6-(dihydrolipoyl)lysine => Enzyme N6-(lipoyl)lysine. Enzyme N6-(dihydrolipoyl)lysine + NAD+ <=> Enzyme N6-(lipoyl)lysine + NADH + H+ (R07618, EC 1.8.1.4). Catalysed by dihydrolipoyl dehydrogenase: pdhD (RSTT_445).
